Path2Models BMID000000140459: Galactose metabolism
Organism: Bifidobacterium longum (strain NCC 2705)
23 reactions and 24 genes.
The model assigns no subsystems; reactions are grouped by the KEGG pathway of their KEGG reaction, so a group may be only a fragment of its pathway. Arrows are two-way because the pipeline did not curate directions.

- alpha-D-glucose 6-phosphate(2-) <-> alpha-D-glucose 1-phosphate(2-) in the intracellular. alpha-D-Glucose 1-phosphate 1,6-phosphomutase (EC 5.4.2.10, 5.4.2.2, 5.4.2.5, 5.4.2.6, 5.4.2.8), encoded by BL1630 or MetaCyc_GI1E_1612_MONOMER. KEGG R00959.
- H(+) + diphosphate(3-) + UDP-D-glucose(2-) <-> H(+) + UTP (3-) + alpha-D-glucose 1-phosphate(2-) in the intracellular. UTP:alpha-D-glucose-1-phosphate uridylyltransferase (EC 2.7.7.9), encoded by BL0739 or MetaCyc_GI1E_407_MONOMER. KEGG R00289.
- alpha-D-galactose 1-phosphate(2-) + UDP-D-glucose(2-) <-> alpha-D-glucose 1-phosphate(2-) + UDP-alpha-D-galactose in the intracellular. UDP-glucose:alpha-D-galactose-1-phosphate uridylyltransferase (EC 2.7.7.12), encoded by BL1211 or BL1643 or MetaCyc_GI1E_880_MONOMER or MetaCyc_GI1E_1625_MONOMER. KEGG R00955.
- UDP-D-glucose(2-) <-> UDP-alpha-D-galactose in the intracellular. UDP-glucose 4-epimerase (EC 5.1.3.2), encoded by BL1644 or BL1671 or MetaCyc_GI1E_1626_MONOMER or MetaCyc_GI1E_1655_MONOMER. KEGG R00291.
- H(+) + diphosphate(3-) + UDP-alpha-D-galactose <-> H(+) + UTP (3-) + alpha-D-galactose 1-phosphate(2-) in the intracellular. UTP:alpha-D-galactose-1-phosphate uridylyltransferase (EC 2.7.7.10), encoded by BL1211 or BL1643 or MetaCyc_GI1E_880_MONOMER. KEGG R00502.
- H(+) + alpha-D-galactose 1-phosphate(2-) + ADP <-> ATP + D-galactopyranose in the intracellular. ATP:D-galactose 1-phosphotransferase (EC 2.7.1.6), encoded by BL1210. KEGG R01092.
- raffinose + D-galactopyranose <-> stachyose + H2O in the intracellular. R03634 (EC 3.2.1.22), encoded by BL1518. KEGG R03634, R06152.
- stachyose + H2O <-> beta-D-fructofuranose + manninotriose in the intracellular. Stachyose fructohydrolase (EC 3.2.1.26), encoded by BL0105. KEGG R03635, R06101.
- melibiose + D-galactopyranose <-> manninotriose + H2O in the intracellular. R05549 (EC 3.2.1.22), encoded by BL1518. KEGG R05549, R06096.
- sucrose + H2O <-> beta-D-fructofuranose + D-glucopyranose in the intracellular. sucrose glucohydrolase (EC 3.2.1.10, 3.2.1.20, 3.2.1.26, 3.2.1.48), encoded by BL0529 or BL1526. KEGG R00801, R06087.
- H2O + raffinose <-> melibiose + beta-D-fructofuranose in the intracellular. Raffinose fructohydrolase (EC 3.2.1.26), encoded by BL0105. KEGG R02410, R06100.
- melibiose + H2O <-> D-glucopyranose + D-galactopyranose in the intracellular. melibiose galactohydrolase (EC 3.2.1.20, 3.2.1.22), encoded by BL1518. KEGG R01101, R06091.
- H2O + raffinose <-> sucrose + D-galactopyranose in the intracellular. Raffinose galactohydrolase (EC 3.2.1.22), encoded by BL1518. KEGG R01103, R06070.
- H2O + 3-beta-D-galactosyl-sn-glycerol <-> alditol + D-galactopyranose in the intracellular. Galactosylglycerol galactohydrolase (EC 3.2.1.22), encoded by BL1518. KEGG R01104.
- H2O + Epimelibiose <-> D-mannopyranose + D-galactopyranose in the intracellular. Epimelibiose galactohydrolase (EC 3.2.1.22), encoded by BL1518. KEGG R01329, R06142.
- H2O + 1-O-β-D-glucopyranosyl-D-mannitol <-> D-glucitol + D-galactopyranose in the intracellular. Melibiitol galactohydrolase (EC 3.2.1.22), encoded by BL1518. KEGG R02926.
- H2O + alpha-D-galactosyl-(1->3)-1D-myo-inositol <-> myo-inositol + D-galactopyranose in the intracellular. 3-O-alpha-D-Galactosyl-1D-myo-inositol galactohydrolase (EC 3.2.1.22), encoded by BL1518. KEGG R01194, R06093.
- H2O + lactose <-> D-galactopyranose + alpha-D-glucose in the intracellular. Lactose galactohydrolase (EC 3.2.1.108, 3.2.1.23), encoded by BL0978. KEGG R01678, R06098.
- H(+) + alpha-D-glucose 6-phosphate(2-) + ADP <-> ATP + alpha-D-glucose in the intracellular. ATP:alpha-D-glucose 6-phosphotransferase (EC 2.7.1.1, 2.7.1.2), encoded by BL1691 or BL0047. KEGG R01786.
- H2O + alpha-D-glucose 6-phosphate(2-) <-> phosphate + alpha-D-glucose in the intracellular. alpha-D-Glucose 6-phosphate phosphohydrolase (EC 3.1.3.9), encoded by BL0047 or BL1691. KEGG R01788.
- H2O + galactan <-> galactan + D-galactopyranose in the intracellular. Galactan galactohydrolase (EC 3.2.1.23), encoded by BL0259 or BL0978 or BL1168. KEGG R01105, R06202.
- UDP-alpha-D-galactose <-> UDP-alpha-D-galactofuranose in the intracellular. UDP-D-galactopyranose furanomutase (EC 5.4.99.9), encoded by MetaCyc_GI1E_1459_MONOMER. KEGG R00505.
- H2O + N-acetyl-D-galactosamine 6-phosphate <-> acetate + D-galactosamine 6-phosphate in the intracellular. N-acetyl-D-galactosamine 6-phosphate amidohydrolase (EC 3.5.1.25), encoded by MetaCyc_GI1E_186_MONOMER. KEGG R05168.